One subsystem of . (ModelSEED/MicrobiomeNotebooks), a genome-scale metabolic model of Bacteroides xylanisolvens: 8 reactions and 17 genes.
The model file names no subsystems; reactions are grouped by the subsystem or pathway that their identifiers have in BiGG, VMH, KEGG or MetaCyc, so a group may be only a fragment of its pathway.

1. dTTP:alpha-D-glucose-1-phosphate thymidylyltransferase, EC 2.7.7.24
   Glucose-1-phosphate + TTP → PPi + dTDPglucose  (cytosol)
   Genes: MCKEEP_19005 or MCKEEP_19775 or MCKEEP_23545

2. dTDPglucose 4,6-hydro-lyase, EC 4.2.1.46
   dTDPglucose → H2O + dTDP-4-oxo-6-deoxy-D-glucose  (cytosol)
   Genes: MCKEEP_18990 or MCKEEP_23550

3. dTDP-4-dehydro-6-deoxy-D-glucose 3,5-epimerase, EC 5.1.3.13
   dTDP-4-oxo-6-deoxy-D-glucose ⇌ dTDP-4-oxo-L-rhamnose  (cytosol)
   Genes: MCKEEP_17740 or MCKEEP_19000

4. dTDP-6-deoxy-L-mannose:NADP+ 4-oxidoreductase, EC 1.1.1.133
   NADP + dTDP-rhamnose ⇌ NADPH + H+ + dTDP-4-oxo-L-rhamnose  (cytosol)
   Genes: MCKEEP_18995 or MCKEEP_19115 or MCKEEP_22685

5. ATP:D-glucose 6-phosphotransferase, EC 2.7.1.1, 2.7.1.2
   ATP + D-Glucose ⇌ ADP + H+ + D-glucose-6-phosphate  (cytosol)
   Genes: MCKEEP_02285 or MCKEEP_01915

6. 1D-myo-inositol-3-phosphate lyase (isomerizing), EC 5.5.1.4
   D-glucose-6-phosphate ⇌ Inositol 3-phosphate  (cytosol)
   Genes: MCKEEP_21815

7. 1D-myo-Inositol 3-phosphate phosphohydrolase, EC 3.1.3.25
   H2O + Inositol 3-phosphate → Phosphate + L-Inositol  (cytosol)
   Genes: MCKEEP_03425

8. myo-Inositol:NAD+ 2-oxidoreductase, EC 1.1.1.18
   NAD + L-Inositol ⇌ NADH + H+ + 2-Inosose  (cytosol)
   Genes: MCKEEP_00080 or MCKEEP_00085 or MCKEEP_08185

Genes: MCKEEP_17740, MCKEEP_19000, MCKEEP_18990, MCKEEP_23550, MCKEEP_00080, MCKEEP_00085, MCKEEP_08185, MCKEEP_19005, MCKEEP_19775, MCKEEP_23545, MCKEEP_03425, MCKEEP_21815, MCKEEP_02285, MCKEEP_01915, MCKEEP_18995, MCKEEP_19115, MCKEEP_22685

Subsystem: Streptomycin biosynthesis